One subsystem of MGYG000313261.gff (ParkinsonLab/ChickenGIT_modeling), a genome-scale metabolic model of an organism or community that the file does not name: 5 reactions and 1 gene.

- Glucose-1-phosphate <-> D-glucose-6-phosphate in the cytosol. alpha-D-Glucose 1-phosphate 1,6-phosphomutase (EC 5.4.2.2, 2.7.5.1), encoded by MGYG000313261_21_17021_18349.
- Ribose 1-phosphate <-> ribose-5-phosphate in the cytosol. D-Ribose 1,5-phosphomutase (EC 5.4.2.2, 2.7.5.1), encoded by MGYG000313261_21_17021_18349.
- alpha-D-Hexose 1-phosphate <-> alpha-D-Hexose 6-phosphate in the cytosol. alpha-D-Hexose 1-phosphate 1,6-phosphomutase (EC 5.4.2.2, 2.7.5.1), encoded by MGYG000313261_21_17021_18349.
- Glucose-1-phosphate <-> beta-D-Glucose 6-phosphate in the cytosol. alpha-D-glucose 1,6-phosphomutase (EC 5.4.2.2, 2.7.5.1), encoded by MGYG000313261_21_17021_18349.
- Ribose 1-phosphate <-> alpha-D-Ribose 5-phosphate in the cytosol. D-Ribose 1,5-phosphomutase (EC 5.4.2.2, 2.7.5.1), encoded by MGYG000313261_21_17021_18349.

Subsystem: glycogen biosynthesis III (from alpha-maltose 1-phosphate)